Exchange/demand reaction in Fusobacterium gonidiaformans ATCC 25563
Subsystem of AGORA 1.03 Fusobacterium gonidiaformans ATCC 25563, a genome-scale metabolic model of Fusobacterium gonidiaformans ATCC 25563. It holds 120 reactions and 108 genes.

- ATP + Water → ADP + proton + hydrogenphosphate in the cytosol. Demand for ATP, Cytosolic, no gene assigned.
- → DNA replication in the cytosol. DNA replication, encoded by (469615.3.peg.1096 and 469615.3.peg.1387 and 469615.3.peg.139 and 469615.3.peg.1408 and 469615.3.peg.186 and 469615.3.peg.31 and 469615.3.peg.35 and 469615.3.peg.403 and 469615.3.peg.421 and 469615.3.peg.536 and 469615.3.peg.586 and 469615.3.peg.628 and 469615.3.peg.686 and 469615.3.peg.770 and 469615.3.peg.794 and 469615.3.peg.831 and 469615.3.peg.835 and 469615.3.peg.836 and 469615.3.peg.894) or (469615.3.peg.1096 and 469615.3.peg.1387 and 469615.3.peg.139 and 469615.3.peg.1408 and 469615.3.peg.186 and 469615.3.peg.31 and 469615.3.peg.35 and 469615.3.peg.586 and 469615.3.peg.628 and 469615.3.peg.686 and 469615.3.peg.770 and 469615.3.peg.794 and 469615.3.peg.831 and 469615.3.peg.835 and 469615.3.peg.836 and 469615.3.peg.894) or (469615.3.peg.1096 and 469615.3.peg.1387 and 469615.3.peg.139 and 469615.3.peg.1408 and 469615.3.peg.31 and 469615.3.peg.35 and 469615.3.peg.536 and 469615.3.peg.586 and 469615.3.peg.628 and 469615.3.peg.686 and 469615.3.peg.770 and 469615.3.peg.794 and 469615.3.peg.831 and 469615.3.peg.835 and 469615.3.peg.836 and 469615.3.peg.894) or (469615.3.peg.1387 and 469615.3.peg.139 and 469615.3.peg.31 and 469615.3.peg.35 and 469615.3.peg.403 and 469615.3.peg.421 and 469615.3.peg.536 and 469615.3.peg.586 and 469615.3.peg.628 and 469615.3.peg.686 and 469615.3.peg.770 and 469615.3.peg.794 and 469615.3.peg.831 and 469615.3.peg.835 and 469615.3.peg.836 and 469615.3.peg.894).
- → Protein biosynthesis in the cytosol. Protein biosynthesis, encoded by 469615.3.peg.1008 and 469615.3.peg.1029 and 469615.3.peg.1030 and 469615.3.peg.1301 and 469615.3.peg.1302 and 469615.3.peg.1317 and 469615.3.peg.1318 and 469615.3.peg.1319 and 469615.3.peg.1320 and 469615.3.peg.1321 and 469615.3.peg.1322 and 469615.3.peg.1323 and 469615.3.peg.1324 and 469615.3.peg.1325 and 469615.3.peg.1326 and 469615.3.peg.1327 and 469615.3.peg.1328 and 469615.3.peg.1329 and 469615.3.peg.1330 and 469615.3.peg.1331 and 469615.3.peg.1332 and 469615.3.peg.1333 and 469615.3.peg.1334 and 469615.3.peg.1335 and 469615.3.peg.1336 and 469615.3.peg.1337 and 469615.3.peg.1343 and 469615.3.peg.1344 and 469615.3.peg.1345 and 469615.3.peg.1346 and 469615.3.peg.1348 and 469615.3.peg.1375 and 469615.3.peg.1585 and 469615.3.peg.1587 and 469615.3.peg.1597 and 469615.3.peg.166 and 469615.3.peg.183 and 469615.3.peg.204 and 469615.3.peg.252 and 469615.3.peg.310 and 469615.3.peg.345 and 469615.3.peg.346 and 469615.3.peg.466 and 469615.3.peg.487 and 469615.3.peg.507 and 469615.3.peg.551 and 469615.3.peg.552 and 469615.3.peg.588 and 469615.3.peg.589 and 469615.3.peg.590 and 469615.3.peg.6 and 469615.3.peg.649 and 469615.3.peg.661 and 469615.3.peg.664 and 469615.3.peg.666 and 469615.3.peg.667 and 469615.3.peg.712 and 469615.3.peg.742 and 469615.3.peg.745 and 469615.3.peg.752 and 469615.3.peg.754 and 469615.3.peg.772 and 469615.3.peg.830 and 469615.3.peg.838 and 469615.3.peg.839 and 469615.3.peg.871 and 469615.3.peg.884 and 469615.3.peg.885 and 469615.3.peg.888 and 469615.3.peg.891 and 469615.3.peg.905 and 469615.3.peg.909 and 469615.3.peg.910 and 469615.3.peg.911 and 469615.3.peg.944 and 469615.3.peg.978.
- → RNA transcription in the cytosol. RNA transcription, encoded by (469615.3.peg.1347 and 469615.3.peg.1388 and 469615.3.peg.1389 and 469615.3.peg.242 and 469615.3.peg.334 and 469615.3.peg.349 and 469615.3.peg.399 and 469615.3.peg.493 and 469615.3.peg.534 and 469615.3.peg.829 and 469615.3.peg.912 and 469615.3.peg.913) or (469615.3.peg.1347 and 469615.3.peg.242 and 469615.3.peg.334 and 469615.3.peg.349 and 469615.3.peg.399 and 469615.3.peg.402 and 469615.3.peg.493 and 469615.3.peg.534 and 469615.3.peg.829 and 469615.3.peg.912 and 469615.3.peg.913).
Boundary reactions, cytosol, leaves the system: 4-Hydroxy-benzyl alcohol; S-Adenosyl-4-methylthio-2-oxobutanoate; Biotin; cardiolipin (tetratetradecanoyl, n-C14:0); cardiolipin (tetrahexadecanoyl, n-C16:0); cardiolipin (tetraoctadecanoyl, n-C18:0); cardiolipin (14-methyl-pentadecanoyl, iso-C16); 5-Deoxyadenosine; L-homocysteine.
Boundary reactions, extracellular space, both ways: 1,5-Diaminopentane; meso-2,6-Diaminoheptanedioate; acetate; acetoacetate; N-acetyl-D-glucosamine; Adenosylcobalamin; L-alanine; L-alanyl-L-aspartate; L-alanyl-L-glutamine; L-alanyl-L-glutamate; L-alanylglycine; L-alanyl-L-histidine; L-alanyl-L-leucine; L-alanyl-L-threonine; L-argininium(1+); L-asparagine; L-aspartate(1-); Biotin; butanol; butyrate; calcium(2+); Cob(I)alamin; Cob(II)alamin; Cadmium; L-cysteinylglycine; Chloride; carbon dioxide; Co2+; chromate; Cu2+; L-cysteine; 2-deoxy-D-ribose; Fe2+; Fe3+; Formate; D-Galactose; glycolaldehyde; D-glucose; L-glutamine; L-glutamate(1-); Glutarate; Glycine; Glycyl-L-asparagine; Glycyl-L-aspartate; Glycerol; Gly-Cys; Glycyl-L-glutamine; Glycyl-L-glutamate; Glycylleucine; Glycyl-L-methionine; Glycylphenylalanine; Glycylproline; Glycyl-L-tyrosine; proton; Water; Hydrogen sulfide; Hexadecanoate (n-C16:0); Hg2+; L-histidine; Hypoxanthine; L-isoleucine; Indole; potassium; (R)-lactate; L-leucine; L-lysinium(1+); Maltose; D-Methionine; L-methionine; L-methionyl-L-alanine; L-methionine-R-sulfoxide; L-Methionine Sulfoxide; magnesium; Mn2+; Sodium; Nicotinate; Ammonium; Nitrite; O2; octadecanoate (n-C18:0); Ornithine; Lead; L-phenylalanine; hydrogenphosphate; (R)-Pantothenate; propionate; L-proline; Putrescine; pyruvate; D-ribose; L-serine; sulfate; Spermidine; Succinate; Thiamin; L-threonine; L-tryptophan; tetradecanoate (n-C14:0); L-tyrosine; uracil; Urea; Uridine; L-valine; Zinc.
Boundary reactions, cytosol, both ways: Produced biomass; 5,6-Dimethylbenzimidazole; Sulfur.